Flavin Biosynthesis (SMP0690753)

Organism: Bacillus subtilis
Category: Metabolite Pathway / Metabolic
Propagated by homology from SMP0001985

Summary:
The process of flavin biosynthesis starts with GTP being metabolized by interacting with 3 molecules of water through a GTP cyclohydrolase resulting in a release of formic acid, a pyrophosphate, two hydrog ions and 2,5-diamino-6-(5-phospho-D-ribosylamino)pyrimidin-4(3H)-one or 2,5-Diamino-6-hydroxy-4-(5-phosphoribosylamino)pyrimidine. Either of these compounds interacts with a water molecule and a hydrogen ion through a fused diaminohydroxyphosphoribosylaminopyrimidine deaminase / 5-amino-6-(5-phosphoribosylamino)uracil reductase resulting in an ammonium and 5-amino-6-(5-phospho-D-ribosylamino)uracil. This compound then interacts with a hydrogen ion through a NADPH dependent fused diaminohydroxyphosphoribosylaminopyrimidine deaminase / 5-amino-6-(5-phosphoribosylamino)uracil reductase resulting in the release of a NADP and a 5-amino-6-(5-phospho-D-ribitylamino)uracil. This compound then interacts with a water molecule through a 5-amino-6-(5-phospho-D-ribitylamino)uracil phosphatase resulting in a release of a phosphate, and a 5-amino-6-(D-ribitylamino)uracil. D-ribulose 5-phosphate interacts with a3,4-dihydroxy-2-butanone 4-phosphate synthase resulting in the release of formic acid, a hydrogen ion and 1-deoxy-L-glycero-tetrulose 4-phosphate. A 5-amino-6-(D-ribitylamino)uracil and 1-deoxy-L-glycero-tetrulose 4-phosphate interact through a 6,7-dimethyl-8-ribityllumazine synthase resulting in the release of 2 water molecules, a phosphate, a hydrogen ion and a 6,7-dimethyl-8-(1-D-ribityl)lumazine. The latter compound then interacts with a hydrogen ion through a riboflavin synthase resulting in the release of a riboflavin and a 5-amino-6-(d-ribitylamino)uracil. The riboflavin is then phosphorylated through an ATP dependent riboflavin kinase resulting in the release of a ADP, a hydrogen ion and a FLAVIN MONONUCLEOTIDE. The flavin mononucleotide interad with a hydrogen ion and an ATP through the riboflavin kinase resulting in the release of a pyrophosphate and Flavin Adenine dinucleotide. This compound is then exported into the periplasm through a FMN/FAD exporter.